One subsystem of Path2Models BMID000000140668, a genome-scale metabolic model of Arthrobacter aurescens (strain TC1): 19 reactions and 20 genes.
The model assigns no subsystems; reactions are grouped by the KEGG pathway of their KEGG reaction, so a group may be only a fragment of its pathway. Arrows are two-way because the pipeline did not curate directions.

reaction | equation | compartment | EC | gene rule | PMID
butanoyl-CoA:acetyl-CoA C-butanoyltransferase | CoA + 3-oxohexanoyl-CoA <=> acetyl-CoA(4-) + butanoyl-CoA | intracellular | 2.3.1.155, 2.3.1.16, 2.3.1.9 | AAur_0470 or AAur_1278 or AAur_2112 or AAur_2140 or AAur_2958 or AAur_1796 | -
Hexanoyl-CoA:acetyl-CoA C-acyltransferase | CoA + 3-oxooctanoyl-CoA <=> acetyl-CoA(4-) + hexanoyl-CoA | intracellular | 2.3.1.155, 2.3.1.16, 2.3.1.9 | AAur_1796 | -
Octanoyl-CoA:acetyl-CoA C-acyltransferase | CoA + 3-oxodecanoyl-CoA <=> acetyl-CoA(4-) + octanoyl-CoA(4-) | intracellular | 2.3.1.155, 2.3.1.16, 2.3.1.9 | AAur_1796 | -
Decanoyl-CoA:acetyl-CoA C-acyltransferase | CoA + 3-oxolauroyl-CoA <=> acetyl-CoA(4-) + decanoyl-CoA | intracellular | 2.3.1.155, 2.3.1.16, 2.3.1.9 | AAur_1796 | -
Lauroyl-CoA:acetyl-CoA C-acyltransferase | CoA + 3-oxotetradecanoyl-CoA <=> acetyl-CoA(4-) + lauroyl-CoA(4-) | intracellular | 2.3.1.155, 2.3.1.16, 2.3.1.9 | AAur_1796 | -
myristoyl-CoA:acetylCoA C-myristoyltransferase | CoA + 3-oxopalmitoyl-CoA(4-) <=> acetyl-CoA(4-) + myristoyl-CoA(4-) | intracellular | 2.3.1.155, 2.3.1.16, 2.3.1.9 | AAur_1796 | -
trans-Tetradec-2-enoyl-CoA reductase | H(+) + NADPH + trans-tetradec-2-enoyl-CoA <=> myristoyl-CoA(4-) + NADP(+) | intracellular | 1.3.1.38, 1.3.1.8 | AAur_2138 | -
hexadecanoyl-CoA:NADP+ trans-2-oxidoreductase | H(+) + (E)-hexadec-2-enoyl-CoA + NADPH <=> NADP(+) + palmitoyl-CoA | intracellular | 1.3.1.38, 1.3.1.8 | AAur_2138 | -
trans-Dodec-2-enoyl-CoA reductase | H(+) + NADPH + trans-dodec-2-enoyl-CoA(4-) <=> lauroyl-CoA(4-) + NADP(+) | intracellular | 1.3.1.38, 1.3.1.8 | AAur_2138 | -
trans-Dec-2-enoyl-CoA reductase | H(+) + trans-dec-2-enoyl-CoA + NADPH <=> decanoyl-CoA + NADP(+) | intracellular | 1.3.1.38, 1.3.1.8 | AAur_2138 | -
trans-Oct-2-enoyl-CoA reductase | H(+) + NADPH + trans-oct-2-enoyl-CoA <=> octanoyl-CoA(4-) + NADP(+) | intracellular | 1.3.1.38, 1.3.1.8 | AAur_2138 | -
trans-Hex-2-enoyl-CoA reductase | H(+) + NADPH + trans-hex-2-enoyl-CoA <=> NADP(+) + hexanoyl-CoA | intracellular | 1.3.1.38, 1.3.1.8 | AAur_2138 | -
Palmitoyl-CoA hydrolase | H2O + palmitoyl-CoA <=> H(+) + palmitate + CoA | intracellular | 3.1.2.2, 3.1.2.22 | AAur_2394 or AAur_4031 or AAur_1687 or MetaCyc_GI59_3899_MONOMER or MetaCyc_GI59_4106_MONOMER | -
(S)-Hydroxyhexanoyl-CoA hydro-lyase | H2O + trans-hex-2-enoyl-CoA <=> (S)-3-hydroxyhexanoyl-CoA | intracellular | 4.2.1.-, 4.2.1.17, 4.2.1.74 | AAur_0500 or AAur_0502 | -
(S)-Hydroxyoctanoyl-CoA hydro-lyase | H2O + trans-oct-2-enoyl-CoA <=> (S)-3-hydroxyoctanoyl-CoA | intracellular | 4.2.1.17, 4.2.1.74 | AAur_0500 or AAur_0502 | -
(S)-Hydroxydecanoyl-CoA hydro-lyase | H2O + trans-dec-2-enoyl-CoA <=> (S)-3-hydroxydecanoyl-CoA | intracellular | 4.2.1.17, 4.2.1.74 | AAur_0500 or AAur_0502 or MetaCyc_GI59_502_MONOMER or MetaCyc_GI59_1078_MONOMER or MetaCyc_GI59_3220_MONOMER or MetaCyc_GI59_3245_MONOMER or MetaCyc_GI59_3474_MONOMER or MetaCyc_GI59_500_MONOMER | -
(S)-3-Hydroxydodecanoyl-CoA hydro-lyase | H2O + trans-dodec-2-enoyl-CoA(4-) <=> (S)-3-hydroxylauroyl-CoA | intracellular | 4.2.1.17, 4.2.1.74 | AAur_0500 or AAur_0502 | -
(S)-3-Hydroxytetradecanoyl-CoA hydro-lyase | H2O + trans-tetradec-2-enoyl-CoA <=> (S)-3-hydroxytetradecanoyl-CoA | intracellular | 4.2.1.17, 4.2.1.74 | AAur_0500 or AAur_0502 | -
(S)-3-Hydroxyhexadecanoyl-CoA hydro-lyase | H2O + (E)-hexadec-2-enoyl-CoA <=> (S)-3-hydroxypalmitoyl-CoA | intracellular | 4.2.1.17, 4.2.1.74 | AAur_0500 or AAur_0502 | -

Subsystem: Fatty acid elongation